Path2Models BMID000000142404: Glycosaminoglycan degradation
Organism: Thermobacillus composti (strain DSM 18247 / JCM 13945 / KWC4)
1 reaction and 2 genes.
The model assigns no subsystems; reactions are grouped by the KEGG pathway of their KEGG reaction, so a group may be only a fragment of its pathway. Arrows are two-way because the pipeline did not curate directions.

1. MNXR17580_i, EC 3.2.1.31
   H2O + MNXM9339 <=> D-glucopyranuronate + MNXM9322  (intracellular)
   Genes: Theco_0925 or Theco_2958

Genes: Theco_0925, Theco_2958